Vitamin B2 metabolism in Staphylococcus aureus M1037
Subsystem of AGORA2 Staphylococcus aureus M1037, a genome-scale metabolic model of Staphylococcus aureus M1037, version 2.01. It holds 14 reactions and 13 genes.

1. 3,4-Dihydroxy-2-butanone-4-phosphate synthase, EC 4.1.99.12
   D-ribulose 5-phosphate(2-) → 3,4-dihydroxy-2-butanone 4-phosphate + Formate + H+  (cytosol)
   Genes: 1158712.3.1638_6.peg

2. riboflavin synthase, EC 2.5.1.9
   4-(1-D-Ribitylamino)-5-aminouracil + 3,4-dihydroxy-2-butanone 4-phosphate → 6,7-Dimethyl-8-(1-D-ribityl)lumazine + 2 H2O + phosphate  (cytosol)
   Genes: 1158712.3.1637_8.peg

3. riboflavin synthase, EC 2.5.1.9
   2 6,7-Dimethyl-8-(1-D-ribityl)lumazine → 4-(1-D-Ribitylamino)-5-aminouracil + Riboflavin  (cytosol)
   Genes: 1158712.3.1639_10.peg

4. Riboflavin Kinase, EC 2.7.1.26
   ATP + Riboflavin → ADP + FMN + H+  (cytosol)
   Genes: 1158712.3.1142_17_19.peg

5. FMN Adenylyltransferase, EC 2.7.7.2
   ATP + FMN + H+ → FAD + Diphosphate  (cytosol)
   Genes: 1158712.3.1142_17_19.peg

6. FMN reductase, EC 1.5.1.29
   FMN + H+ + NADH → Reduced FMN + NAD+  (cytosol)
   Genes: U5A_RS05475

7. diaminohydroxyphosphoribosylaminopryrimidine deaminase (25drapp), EC 3.5.4.26
   2,5-Diamino-6-(ribosylamino)-4-(3H)-pyrimidinone 5-phosphate + H2O + H+ → 5-Amino-6-(5-phosphoribosylamino)uracil + Ammonium  (cytosol)
   Genes: 1158712.3.1640_2_5.peg

8. 5-amino-6-(5-phosphoribosylamino)uracil reductase, EC 1.1.1.193
   5-Amino-6-(5-phosphoribosylamino)uracil + H+ + NADPH → 5-Amino-6-(5-phosphoribitylamino)uracil + NADP+  (cytosol)
   Genes: 1158712.3.1640_2_5.peg

9. pyrimidine phosphatase, EC 3.1.3.-
   5-Amino-6-(5-phosphoribitylamino)uracil + H2O → 4-(1-D-Ribitylamino)-5-aminouracil + phosphate  (cytosol)
   Genes: 1158712.3.840.peg

10. Ferroxidase, EC 1.16.3.1
   4 Fe2+ + 4 H+ + O2 → 4 Fe3+ + 2 H2O  (cytosol)
   Genes: U5A_RS14440

11. GTP cyclohydrolase II, EC 3.5.4.25
   GTP + 3 H2O → 2,5-Diamino-6-hydroxy-4-(5-phosphoribosylamino)-pyrimidine + Formate + 2 H+ + Diphosphate  (cytosol)
   Genes: 1158712.3.1638_6.peg

12. diaminohydroxyphosphoribosylaminopyrimidine deaminase, EC 3.5.4.26
   2,5-Diamino-6-hydroxy-4-(5-phosphoribosylamino)-pyrimidine + H2O + H+ → 5-Amino-6-(5-phosphoribosylamino)uracil + Ammonium  (cytosol)
   Genes: U5A_RS12250 and U5A_RS12250

13. GTP diphosphokinase, EC 2.7.6.5
   ATP + GTP → AMP + Guanosine 3-diphosphate 5-triphosphate + H+  (cytosol)
   Genes: U5A_RS11575 or (U5A_RS08485 or U5A_RS16240)

14. 5-Nucleotidase (dTMP), EC 3.1.3.35, 3.1.3.5, 3.1.3.89
   H2O + NMN → phosphate + N-Ribosylnicotinamide  (cytosol)
   Genes: U5A_RS17380